Chlamydomonas_reinhardtii_SEED_model (FarukEfe/McMasterU-iGEM-2025-Modelling): genome-scale metabolic model of Chlamydomonas reinhardtii
File creinhardtii_v5p5.xml in the GitHub repository FarukEfe/McMasterU-iGEM-2025-Modelling.

The model has 1104 reactions, 1180 metabolites and 426 genes. Metabolites by compartment: stroma_0 349, cytosol_0 332, mitochondria_0 185, peroxisome_0 118, endoplasmic_Reticulum_0 62, nucleus_0 54, extracellular_0 30, vacuole_0 24, Golgi_0 13, cell_Wall_0 12, mitochondria_IMMem_0 1.
The model file names no subsystems; reactions are grouped by the subsystem or pathway that their identifiers have in BiGG, VMH, KEGG or MetaCyc, so a group may be only a fragment of its pathway.

Subsystems (reactions, genes):
- Transport: 248, 28
- Pyrimidine metabolism: 59, 21
- Purine metabolism: 46, 22
- Glycolysis / Gluconeogenesis: 45, 35
- Reactions with no subsystem: 42, 26
- Phenylpropanoid biosynthesis: 32, 3
- Cysteine and methionine metabolism: 25, 16
- Arginine and proline metabolism: 25, 10
- Fatty acid biosynthesis: 25, 15
- Glycine, serine and threonine metabolism: 24, 21
- Terpenoid backbone biosynthesis: 24, 10
- Nicotinate and nicotinamide metabolism: 22, 8
- Alanine, aspartate and glutamate metabolism: 21, 17
- Ubiquinone and other terpenoid-quinone biosynthesis: 21, 10
- Phenylalanine, tyrosine and tryptophan biosynthesis: 18, 15
- Exchange and demand reactions: 18, 0
- Pentose phosphate pathway: 17, 13
- Citrate cycle (TCA cycle): 16, 12
- Glyoxylate and dicarboxylate metabolism: 15, 12
- Riboflavin metabolism: 15, 8
- Vitamin B6 metabolism: 14, 3
- One carbon pool by folate: 14, 9
- Folate biosynthesis: 14, 6
- superpathway of fatty acid biosynthesis II (plant): 12, 6
- Thiamine metabolism: 11, 5
- Starch and sucrose metabolism: 10, 2
- Histidine metabolism: 10, 8
- Pantothenate and CoA biosynthesis: 9, 5
- long-chain fatty acid activation: 9, 3
- Valine, leucine and isoleucine degradation: 9, 1
- Valine, leucine and isoleucine biosynthesis: 8, 7
- Carbon fixation in photosynthetic organisms: 7, 8
- Glutathione metabolism: 7, 3
- Phenylalanine metabolism: 7, 4
- Pyruvate metabolism: 6, 9
- suberin monomers biosynthesis: 6, 0
- C4 photosynthetic carbon assimilation cycle, NADP-ME type: 6, 0
- Cutin, suberine and wax biosynthesis: 6, 0
- fatty acid elongation -- saturated: 6, 3
- (aminomethyl)phosphonate degradation: 5, 3
- Lysine biosynthesis: 5, 4
- oleate biosynthesis I (plants): 5, 6
- oxygenic photosynthesis: 5, 14
- superpathway of acetyl-CoA biosynthesis: 5, 4
- Pentose and glucuronate interconversions: 4, 7
- Sulfur metabolism: 4, 2
- Flavonoid biosynthesis: 4, 0
- C4 photosynthetic carbon assimilation cycle, NAD-ME type: 4, 0
- 2-oxoisovalerate decarboxylation to isobutanoyl-CoA: 4, 4
- ubiquinol-9 biosynthesis (prokaryotic): 4, 2
- superpathway of branched chain amino acid biosynthesis: 4, 2
- NAD/NADH phosphorylation and dephosphorylation: 3, 0
- Nitrogen metabolism: 3, 1
- Cyanoamino acid metabolism: 3, 0
- Biotin metabolism: 3, 2
- ophiobolin F biosynthesis: 3, 2
- octane oxidation: 3, 3
- fatty acid salvage: 3, 3
- heterolactic fermentation: 3, 1
- phytyl diphosphate biosynthesis: 3, 1
- cis-vaccenate biosynthesis: 3, 4
- 2-oxoglutarate decarboxylation to succinyl-CoA: 3, 3
- L-methionine biosynthesis I: 3, 1
- ubiquinol-9 biosynthesis (eukaryotic): 3, 2
- chlorophyll a biosynthesis II: 3, 1
- monolignol glucosides biosynthesis: 3, 0
- gamma-linolenate biosynthesis II (animals): 3, 3
- molybdenum cofactor biosynthesis: 3, 2
- thioredoxin pathway: 3, 3
- C4 photosynthetic carbon assimilation cycle, PEPCK type: 3, 0
- itaconate biosynthesis I: 3, 0
- Fatty Acid Degradation: 2, 2
- Glycerophospholipid metabolism: 2, 5
- Amino sugar and nucleotide sugar metabolism: 2, 2
- Galactose metabolism: 2, 1
- Ascorbate and aldarate metabolism: 2, 0
- Fructose and mannose metabolism: 2, 0
- biotin biosynthesis I: 2, 4
- superpathway of purine nucleotides de novo biosynthesis II: 2, 3
- pyrimidine deoxyribonucleotides de novo biosynthesis III: 2, 3
- L-methionine biosynthesis II (plants): 2, 1
- superpathway of ammonia assimilation (plants): 2, 1
- pyridoxal 5'-phosphate biosynthesis II: 2, 2
- phylloquinol biosynthesis: 2, 2
- cutin biosynthesis: 2, 0
- thiazole biosynthesis III (eukaryotes): 2, 1
- assimilatory sulfate reduction II: 2, 2
- ribose phosphorylation: 2, 2
- sucrose degradation II (sucrose synthase): 2, 0
- pyruvate fermentation to ethanol II: 1, 1
- superpathway of chorismate metabolism: 1, 0
- S-methyl-L-methionine cycle: 1, 0
- Fatty acid elongation: 1, 0
- N-glucosylnicotinate metabolism: 1, 0
- Synthesis and degradation of ketone bodies: 1, 0
- Tyrosine metabolism: 1, 1
- L-lysine biosynthesis I: 1, 1
- beta-Alanine metabolism: 1, 1
- ATP biosynthesis: 1, 5
- superpathway of histidine, purine, and pyrimidine biosynthesis: 1, 1
- sporopollenin precursors biosynthesis: 1, 0
- Biosynthesis of unsaturated fatty acids: 1, 0
- glycerol-3-phosphate to cytochrome bo oxidase electron transfer: 1, 1
- L-methionine salvage from L-homocysteine: 1, 1
- aerobic respiration I (cytochrome c): 1, 2
- superpathway of cytosolic glycolysis (plants), pyruvate dehydrogenase and TCA cycle: 1, 3
- nitrate reduction II (assimilatory): 1, 1
- mannitol degradation II: 1, 0
- mixed acid fermentation: 1, 3
- plastoquinol-9 biosynthesis I: 1, 1
- UDP-beta-L-arabinose biosynthesis II (from beta-L-arabinose): 1, 2
- luteolin biosynthesis: 1, 0
- pyridine nucleotide cycling (plants): 1, 0
- methylerythritol phosphate pathway II: 1, 1
- 5'-deoxyadenosine degradation I: 1, 0

Biomass reaction Plant Leaf Core auto biomass: 0.0001 5-Formyltetrahydrofolate [cytosol_0] + 0.0001 FMN [cytosol_0] + 0.766 UDP-xylose [cytosol_0] + 0.000155 Plastoquinol-9 [cytosol_0] + 0.2271 FRUCTOSE [cytosol_0] + 0.0001 FAD [cytosol_0] + 0.029 L-Cysteine [cytosol_0] + 0.0001 BIOT [cytosol_0] + 0.037 L-Malate [cytosol_0] + 0.11 L-Arginine [cytosol_0] + 0.096 L-Lysine [cytosol_0] + 0.026 GTP [cytosol_0] + 0.329 Palmitate [cytosol_0] + 0.083 L-Isoleucine [cytosol_0] + 0.307 K+ [cytosol_0] + 0.0001 Pyridoxal phosphate [cytosol_0] + 0.0001 10-Formyltetrahydrofolate [cytosol_0] + 0.056 L-Asparagine [cytosol_0] + 0.027 UTP [cytosol_0] + 0.55 4-Coumarate [cytosol_0] + 0.011 ocdca [cytosol_0] + 0.049 L-Tyrosine [cytosol_0] + 0.0001 5-10-Methylenetetrahydrofolate [cytosol_0] + 0.00015 NADH [cytosol_0] + 0.026 dGTP [cytosol_0] + 0.0001 TPP [cytosol_0] + 0.0003 NAD [cytosol_0] + 0.0001 2,3-dimethoxy-5-methyl-6-[(2E,6E,10E,14E,18E,22E,26E,30E)-3,7,11,15,19,23,27,31,35-nonamethylhexatriaconta-2,6,10,14,18,22,26,30,34-nonaen-1-yl]benzene-1,4-diol [cytosol_0] + 0.015 Oleate [cytosol_0] + 0.1 L-Serine [cytosol_0] + 0.013 Citrate [cytosol_0] + 0.000543 S-Adenosyl-L-methionine [cytosol_0] + 0.096 L-Threonine [cytosol_0] + 0.00013 NADP [cytosol_0] + 30 H2O [cytosol_0] + 0.161 L-Alanine [cytosol_0] + 0.098 L-Aspartate [cytosol_0] + 0.15 Glycine [cytosol_0] + 0.026 CTP [cytosol_0] + 0.071 L-Glutamine [cytosol_0] + 0.074 L-Phenylalanine [cytosol_0] + 0.13 L-Glutamate [cytosol_0] + 0.127 L-Valine [cytosol_0] + 0.0001 NADPH [cytosol_0] + 0.13 Glycerol-3-phosphate [cytosol_0] + 0.0001 5-10-Methenyltetrahydrofolate [cytosol_0] + 0.0001 Tetrahydrofolate [cytosol_0] + 0.039 L-Lactate [cytosol_0] + 0.001 Phosphopantetheine [cytosol_0] + 0.076 Ferulate [cytosol_0] + 0.000136 CoA [cytosol_0] + 0.21 Cl- [cytosol_0] + 0.086 cis-Aconitate [cytosol_0] + 0.038 L-Histidine [cytosol_0] + 0.172 L-Leucine [cytosol_0] + 1.59 ALPHA-D-GLUCOSE [cytosol_0] + 0.03 TTP [cytosol_0] + 0.0377 beta-D-Ribofuranose [cytosol_0] + 0.026 dCTP [cytosol_0] + 30.027 ATP [cytosol_0] + 0.03 dATP [cytosol_0] + 0.024 L-Tryptophan [cytosol_0] + 0.096 L-Proline [cytosol_0] + 0.0001 5-Methyltetrahydrofolate [cytosol_0] + 0.049 L-Methionine [cytosol_0] + 0.000975 Phytonadiol [stroma_0] + 0.0757 Oxaloacetate [cytosol_0] => 0.766 UDP [cytosol_0] + 30 H+ [cytosol_0] + Biomass [cytosol_0] + 30 Phosphate [cytosol_0] + 30 ADP [cytosol_0] + 0.218 PPi [cytosol_0]

Biomass reaction Plant Leaf auto biomass: 0.0001 5-Formyltetrahydrofolate [cytosol_0] + 0.0001 FMN [cytosol_0] + 0.766 UDP-xylose [cytosol_0] + 0.0026 beta-Carotene [cytosol_0] + 0.000155 Plastoquinol-9 [cytosol_0] + 0.2271 FRUCTOSE [cytosol_0] + 0.0001 FAD [cytosol_0] + 0.029 L-Cysteine [cytosol_0] + 0.0001 BIOT [cytosol_0] + 0.037 L-Malate [cytosol_0] + 0.11 L-Arginine [cytosol_0] + 0.096 L-Lysine [cytosol_0] + 0.026 GTP [cytosol_0] + 0.329 Palmitate [cytosol_0] + 0.083 L-Isoleucine [cytosol_0] + 0.307 K+ [cytosol_0] + 0.0001 Pyridoxal phosphate [cytosol_0] + 0.0001 10-Formyltetrahydrofolate [cytosol_0] + 0.00033 Vitamin E [cytosol_0] + 0.056 L-Asparagine [cytosol_0] + 0.027 UTP [cytosol_0] + 0.55 4-Coumarate [cytosol_0] + 0.011 ocdca [cytosol_0] + 0.049 L-Tyrosine [cytosol_0] + 0.0001 5-10-Methylenetetrahydrofolate [cytosol_0] + 0.00015 NADH [cytosol_0] + 0.026 dGTP [cytosol_0] + 0.0001 TPP [cytosol_0] + 0.0003 NAD [cytosol_0] + 0.0001 2,3-dimethoxy-5-methyl-6-[(2E,6E,10E,14E,18E,22E,26E,30E)-3,7,11,15,19,23,27,31,35-nonamethylhexatriaconta-2,6,10,14,18,22,26,30,34-nonaen-1-yl]benzene-1,4-diol [cytosol_0] + 0.015 Oleate [cytosol_0] + 0.1 L-Serine [cytosol_0] + 0.013 Citrate [cytosol_0] + 0.000543 S-Adenosyl-L-methionine [cytosol_0] + 0.096 L-Threonine [cytosol_0] + 0.00013 NADP [cytosol_0] + 30 H2O [cytosol_0] + 0.161 L-Alanine [cytosol_0] + 0.098 L-Aspartate [cytosol_0] + 0.15 Glycine [cytosol_0] + 0.026 CTP [cytosol_0] + 0.071 L-Glutamine [cytosol_0] + 0.074 L-Phenylalanine [cytosol_0] + 0.13 L-Glutamate [cytosol_0] + 0.127 L-Valine [cytosol_0] + 0.0001 NADPH [cytosol_0] + 0.13 Glycerol-3-phosphate [cytosol_0] + 0.0001 5-10-Methenyltetrahydrofolate [cytosol_0] + 0.0001 Tetrahydrofolate [cytosol_0] + 0.039 L-Lactate [cytosol_0] + 0.001 Phosphopantetheine [cytosol_0] + 0.076 Ferulate [cytosol_0] + 0.000136 CoA [cytosol_0] + 0.21 Cl- [cytosol_0] + 0.086 cis-Aconitate [cytosol_0] + 0.038 L-Histidine [cytosol_0] + 0.172 L-Leucine [cytosol_0] + 1.59 ALPHA-D-GLUCOSE [cytosol_0] + 0.03 TTP [cytosol_0] + 0.0377 beta-D-Ribofuranose [cytosol_0] + 0.026 dCTP [cytosol_0] + 30.027 ATP [cytosol_0] + 0.03 dATP [cytosol_0] + 0.0066 L-Ascorbate [cytosol_0] + 0.024 L-Tryptophan [cytosol_0] + 0.096 L-Proline [cytosol_0] + 0.0001 5-Methyltetrahydrofolate [cytosol_0] + 0.049 L-Methionine [cytosol_0] + 0.000975 Phytonadiol [stroma_0] + 0.0757 Oxaloacetate [cytosol_0] => 0.766 UDP [cytosol_0] + 30 H+ [cytosol_0] + Biomass [cytosol_0] + 30 Phosphate [cytosol_0] + 30 ADP [cytosol_0] + 0.218 PPi [cytosol_0]